1262889.0 (lanl/friendlyNets): Alanine, aspartate and glutamate metabolism
Organism: Eubacterium sp. CAG:38
14 reactions and 25 genes.
The model file names no subsystems; reactions are grouped by the subsystem or pathway that their identifiers have in BiGG, VMH, KEGG or MetaCyc, so a group may be only a fragment of its pathway.

1. Carbon-dioxide:ammonia ligase (ADP-forming,carbamate-phosphorylating) (rxn00113_c0), EC 6.3.4.16, 6.3.4.16-
   H2O + 2 ATP + CO2 + NH3 => Carbamoylphosphate + 2 ADP + Phosphate + 3 H+  (cytosol)
   Genes: CDE36407.1

2. L-Aspartic acid:oxygen oxidoreductase (deaminating) (rxn00262_c0), EC 1.4.3.16, 1.4.3.2
   O2 + H2O + L-Aspartate => NH3 + H2O2 + Oxaloacetate  (cytosol)
   Genes: CDE36496.1

3. L-Aspartate:2-oxoglutarate aminotransferase (rxn00260_c0), EC 2.6.1.1
   2-Oxoglutarate + L-Aspartate <=> L-Glutamate + Oxaloacetate  (cytosol)
   Genes: CDE37112.1 or CDE35846.1 or CDE35353.1 or CDE36270.1 or CDE37112.1

4. L-Alanine:2-oxoglutarate aminotransferase (rxn00191_c0), EC 2.6.1.2
   2-Oxoglutarate + L-Alanine <=> Pyruvate + L-Glutamate  (cytosol)
   Genes: CDE37329.1

5. L-glutamine:D-fructose-6-phosphate isomerase (deaminating) (rxn00555_c0), EC 2.6.1.16
   L-Glutamine + D-fructose-6-phosphate <=> L-Glutamate + D-Glucosamine phosphate  (cytosol)
   Genes: CDE35387.1

6. L-Glutamate:ammonia ligase (ADP-forming) (rxn00187_c0), EC 6.3.1.2
   ATP + NH3 + L-Glutamate => ADP + Phosphate + L-Glutamine + H+  (cytosol)
   Genes: CDE36379.1 or CDE35861.1

7. L-aspartate:L-glutamine amido-ligase (AMP-forming) (rxn00416_c0), EC 6.3.5.4
   L-Glutamine + H2O + ATP + L-Aspartate => L-Asparagine + PPi + AMP + L-Glutamate + 2 H+  (cytosol)
   Genes: CDE37331.1 or CDE35118.1

8. L-Glutamate:NADP+ oxidoreductase (deaminating) (rxn00184_c0), EC 1.4.1.3, 1.4.1.4
   H2O + NADP + L-Glutamate <=> NADPH + NH3 + 2-Oxoglutarate + H+  (cytosol)
   Genes: CDE35271.1 or CDE37242.1 or CDE37323.1 or CDE35970.1 or CDE37324.1 or CDE36121.1

9. L-Glutamate:NADP+ oxidoreductase (transaminating) (rxn00085_c0), EC 1.4.1.13
   NADP + 2 L-Glutamate <=> NADPH + 2-Oxoglutarate + L-Glutamine + H+  (cytosol)
   Genes: CDE37323.1 and (CDE35970.1 or CDE37324.1 or CDE36121.1)

10. L-Glutamine amidohydrolase (rxn00189_c0), EC 3.5.1.2, 3.5.1.38, 6.3.5.4
   H2O + L-Glutamine => NH3 + L-Glutamate  (cytosol)
   Genes: CDE35072.1 or CDE35073.1 or CDE35356.1

11. L-Asparagine amidohydrolase (rxn00342_c0), EC 3.5.1.1, 3.5.1.38
   H2O + L-Asparagine => NH3 + L-Aspartate  (cytosol)
   Genes: CDE37426.1

12. aspartate racemase (rxn00348_c0), EC 5.1.1.13
   L-Aspartate <=> D-Aspartate  (cytosol)
   Genes: CDE36852.1

13. L-Citrulline:L-aspartate ligase (AMP-forming) (rxn01434_c0), EC 6.3.4.5
   Citrulline + ATP + L-Aspartate => PPi + AMP + 2 H+ + L-Argininosuccinate  (cytosol)
   Genes: CDE36289.1

14. 2-(Nomega-L-arginino)succinate arginine-lyase (fumarate-forming) (rxn00802_c0), EC 4.3.2.1
   L-Argininosuccinate <=> L-Arginine + Fumarate  (cytosol)
   Genes: CDE37463.1

Genes: CDE36496.1, CDE37331.1, CDE35118.1, CDE37329.1, CDE37463.1, CDE35387.1, CDE36852.1, CDE36379.1, CDE35861.1, CDE36407.1, CDE35072.1, CDE35073.1, CDE35356.1, CDE35271.1, CDE37242.1, CDE37323.1, CDE35970.1, CDE37324.1, CDE36121.1, CDE37112.1, CDE35846.1, CDE35353.1, CDE36270.1, CDE36289.1, CDE37426.1